pyrimidine conversions in Mycoplasmopsis pulmonis UAB CTIP
Subsystem of Mycoplasma_pulmonis_UAB_CTIP_SEED_model (yw595/SEED), a genome-scale metabolic model of Mycoplasmopsis pulmonis UAB CTIP. It holds 17 reactions and 10 genes.
The model file names no subsystems; reactions are grouped by the subsystem or pathway that their identifiers have in BiGG, VMH, KEGG or MetaCyc, so a group may be only a fragment of its pathway.

1. Uridine 5'-monophosphate phosphohydrolase, EC 3.1.3.5
   H2O + UMP -> Phosphate + H+ + Uridine  (cytosol)
   Genes: peg.55

2. ATP:CMP phosphotransferase, EC 2.7.4.14, 2.7.4.25
   ATP + CMP <-> ADP + CDP  (cytosol)
   Genes: peg.89

3. TRDR, EC 1.8.1.9
   NADPH + H+ + trdox <-> NADP + trdrd  (cytosol)
   Genes: peg.713

4. 2'-Deoxycytidine 5'-monophosphate phosphohydrolase, EC 3.1.3.5
   H2O + dCMP -> Phosphate + H+ + Deoxycytidine  (cytosol)
   Genes: peg.55

5. Deoxycytidine aminohydrolase, EC 3.5.4.5
   H2O + H+ + Deoxycytidine -> NH3 + Deoxyuridine  (cytosol)
   Genes: peg.379

6. ATP:deoxyuridine 5'-phosphotransferase, EC 2.7.1.21
   ATP + Deoxyuridine <-> ADP + dUMP  (cytosol)
   Genes: peg.145

7. 5,10-Methylenetetrahydrofolate:dUMP C-methyltransferase, EC 2.1.1.45
   5-10-Methylenetetrahydrofolate + dUMP -> dTMP + Dihydrofolate  (cytosol)
   Genes: peg.538

8. ATP:dTMP phosphotransferase, EC 2.7.4.9
   ATP + dTMP <-> ADP + dTDP  (cytosol)
   Genes: peg.52

9. Thymidylate 5'-phosphohydrolase, EC 3.1.3.5
   H2O + dTMP -> Phosphate + H+ + Thymidine  (cytosol)
   Genes: peg.55

10. Thymidine:orthophosphate deoxyribosyltransferase, EC 2.4.2.2, 2.4.2.4
   Phosphate + H+ + Thymidine <-> Thymine + deoxyribose-1-phosphate  (cytosol)
   Genes: peg.646

11. deoxyuridine:orthophosphate 2-deoxy-D-ribosyltransferase, EC 2.4.2.1
   Phosphate + H+ + Deoxyuridine <-> Uracil + deoxyribose-1-phosphate  (cytosol)
   Genes: peg.645

12. ATP:thymidine 5'-phosphotransferase, EC 2.7.1.21
   ATP + Thymidine <-> ADP + dTMP  (cytosol)
   Genes: peg.145

13. UTP:ammonia ligase(ADP-forming), EC 6.3.4.2
   H2O + ATP + L-Glutamine + UTP -> ADP + Phosphate + L-Glutamate + CTP + 2 H+  (cytosol)
   Genes: peg.666

14. UTP:ammonia ligase(ADP-forming), EC 6.3.4.2
   ATP + NH3 + UTP <-> ADP + Phosphate + CTP + 2 H+  (cytosol)
   Genes: peg.666

15. ATP:CMP phosphotransferase, EC 2.7.4.14, 2.7.4.25
   ATP + dCMP <-> ADP + dCDP  (cytosol)
   Genes: peg.89

16. Cytidine-5'-monophosphate phosphohydrolase, EC 3.1.3.5
   H2O + CMP -> Phosphate + H+ + Cytidine  (cytosol)
   Genes: peg.55

17. Cytidine aminohydrolase, EC 3.5.4.5
   H2O + H+ + Cytidine -> NH3 + Uridine  (cytosol)
   Genes: peg.379

Genes: peg.379, peg.55, peg.52, peg.145, peg.89, peg.645, peg.713, peg.646, peg.666, peg.538